Nucleotide Salvage Pathway in Escherichia coli str. K-12 substr. MG1655
Subsystem of iJO1366_ENGINEERED (hscotthinton/COBRApy-based_Metabolic_Modeling_Course), a genome-scale metabolic model of Escherichia coli str. K-12 substr. MG1655. It holds 140 reactions and 78 genes.

- 2',3'-Cyclic UMP + H2O => 3'-UMP + H+ in the periplasm. 2',3'-cyclic-nucleotide phosphodiesterase (UMP) (periplasm) (EC 3.1.4.16), encoded by cpdB.
- H2O + 3'-UMP => Phosphate + Uridine in the periplasm. 3'-nucleotidase (UMP) (periplasm) (EC 3.1.3.6), encoded by cpdB.
- 2',3'-Cyclic CMP + H2O => 3'-cmp + H+ in the periplasm. 2',3'-cyclic-nucleotide phosphodiesterase (CMP) (periplasm) (EC 3.1.4.16), encoded by cpdB.
- 3'-cmp + H2O => Phosphate + Cytidine in the periplasm. 3'-nucleotidase (CMP) (periplasm) (EC 3.1.3.6), encoded by cpdB.
- 2',3'-Cyclic AMP + H2O => 3'-AMP + H+ in the periplasm. 2',3'-cyclic-nucleotide phosphodiesterase (AMP) (periplasm) (EC 3.1.4.16), encoded by cpdB.
- 3'-AMP + H2O => Phosphate + Adenosine in the periplasm. 3'-nucleotidase (AMP) (periplasm) (EC 3.1.3.6), encoded by cpdB.
- 2',3'-Cyclic GMP + H2O => 3'-GMP + H+ in the periplasm. 2',3'-cyclic-nucleotide phosphodiesterase (GMP) (periplasm) (EC 3.1.4.16), encoded by cpdB.
- 3'-GMP + H2O => Phosphate + Guanosine in the periplasm. 3'-nucleotidase (GMP) (periplasm) (EC 3.1.3.6), encoded by cpdB.
- AMP + ATP <=> 2 ADP in the cytoplasm. adenylate kinase (EC 2.7.4.3), encoded by adk.
- GTP + AMP <=> ADP + GDP in the cytoplasm. adentylate kinase (GTP) (EC 2.7.4.10, 2.7.4.4), encoded by adk.
- ATP => cAMP + Diphosphate in the cytoplasm. adenylate cyclase (EC 4.6.1.1), encoded by cyaA.
- H2O + cAMP => AMP + H+ in the cytoplasm. 3',5'-cyclic-nucleotide phosphodiesterase (EC 3.1.4.17, 3.1.4.53), encoded by dosP.
- ADPribose + H2O => AMP + alpha-D-Ribose 5-phosphate + 2 H+ in the cytoplasm. ADPribose diphosphatase (EC 3.6.1.13), encoded by nudE or nudF.
- AMP + H2O => alpha-D-Ribose 5-phosphate + Adenine in the cytoplasm. AMP nucleosidase (EC 3.2.2.4), encoded by amn.
- H2O + Adenine + H+ => Ammonium + Hypoxanthine in the cytoplasm. adenine deaminase (EC 3.5.4.2), encoded by adeD.
- Hypoxanthine + NAD+ + H2O => Xanthine + NADH + H+ in the cytoplasm. hypoxanthine dehydrogenase (EC 1.17.1.4), encoded by xdhA and xdhB and xdhC.
- Phosphate + Xanthosine <=> Xanthine + alpha-D-Ribose 1-phosphate in the cytoplasm. purine-nucleoside phosphorylase (Xanthosine) (EC 2.4.2.-, 2.4.2.1), encoded by xapA.
- Adenosine + Phosphate <=> alpha-D-Ribose 1-phosphate + Adenine in the cytoplasm. purine-nucleoside phosphorylase (Adenosine) (EC 2.4.2.1), encoded by deoD.
- Adenine + 5-Phospho-alpha-D-ribose 1-diphosphate => Diphosphate + AMP in the cytoplasm. adenine phosphoribosyltransferase (EC 2.4.2.7, 2.4.2.8), encoded by apt.
- Phosphate + Deoxyadenosine <=> 2-Deoxy-D-ribose 1-phosphate + Adenine in the cytoplasm. purine-nucleoside phosphorylase (Deoxyadenosine) (EC 2.4.2.1), encoded by deoD.
- Phosphate + Deoxyuridine <=> Uracil + 2-Deoxy-D-ribose 1-phosphate in the cytoplasm. deoxyuridine phosphorylase (EC 2.4.2.1, 2.4.2.2, 2.4.2.3), encoded by deoA or deoD.
- Deoxyguanosine + Phosphate <=> Guanine + 2-Deoxy-D-ribose 1-phosphate in the cytoplasm. purine-nucleoside phosphorylase (Deoxyguanosine) (EC 2.4.2.1, 2.4.2.4), encoded by xapA or deoD.
- Phosphate + Deoxyinosine <=> Hypoxanthine + 2-Deoxy-D-ribose 1-phosphate in the cytoplasm. purine-nucleoside phosphorylase (Deoxyinosine) (EC 2.4.2.1, 2.4.2.4), encoded by xapA or deoD.
- Phosphate + Thymidine <=> Thymine + 2-Deoxy-D-ribose 1-phosphate in the cytoplasm. thymidine phosphorylase (EC 2.4.2.2, 2.4.2.4), encoded by deoA.
- 5-Phospho-alpha-D-ribose 1-diphosphate + Hypoxanthine => Diphosphate + IMP in the cytoplasm. hypoxanthine phosphoribosyltransferase (Hypoxanthine) (EC 2.4.2.8), encoded by gpt or hpt.
- H2O + IMP => Inosine + Phosphate in the cytoplasm. 5'-nucleotidase (IMP) (EC 3.1.3.5, 3.1.3.99), encoded by umpG.
- H2O + Inosine => Hypoxanthine + D-Ribose in the cytoplasm. Inosine hydrolase (EC 3.2.2.1, 3.2.2.2, 3.2.2.8), encoded by rihC.
- Inosine + Phosphate <=> alpha-D-Ribose 1-phosphate + Hypoxanthine in the cytoplasm. purine-nucleoside phosphorylase (Inosine) (EC 2.4.2.1, 2.4.2.15), encoded by xapA or deoD.
- Phosphate + Guanosine <=> Guanine + alpha-D-Ribose 1-phosphate in the cytoplasm. purine-nucleoside phosphorylase (Guanosine) (EC 2.4.2.1, 2.4.2.15), encoded by xapA or deoD.
- Guanine + H2O + H+ => Ammonium + Xanthine in the cytoplasm. guanine deaminase (EC 3.5.4.3), encoded by guaD.
- Xanthine + NAD+ + H2O => NADH + H+ + Urate in the cytoplasm. xanthine dehydrogenase (EC 1.17.1.4), encoded by xdhA and xdhB and xdhC.
- Xanthine + 5-Phospho-alpha-D-ribose 1-diphosphate => Diphosphate + Xanthosine 5'-phosphate in the cytoplasm. xanthine phosphoribosyltransferase (EC 2.4.2.22, 2.4.2.8), encoded by gpt.
- Xanthosine 5'-phosphate + H2O => Phosphate + Xanthosine in the cytoplasm. 5'-nucleotidase (XMP) (EC 3.1.3.5), encoded by umpG.
- Xanthosine + H2O => D-Ribose + Xanthine in the cytoplasm. Xanthosine hydrolase (EC 3.2.2.1), encoded by rihC.
- Guanine + 5-Phospho-alpha-D-ribose 1-diphosphate => Diphosphate + GMP in the cytoplasm. guanine phosphoribosyltransferase (EC 2.4.2.22, 2.4.2.7, 2.4.2.8), encoded by gpt or hpt.
- GMP + ATP <=> ADP + GDP in the cytoplasm. guanylate kinase (GMP:ATP) (EC 2.7.4.8), encoded by gmk.
- GMP + H2O => Guanosine + Phosphate in the cytoplasm. 5'-nucleotidase (GMP) (EC 3.1.3.5), encoded by umpG.
- Guanosine + ATP => H+ + GMP + ADP in the cytoplasm. guanosine kinase (EC 2.7.1.73), encoded by gsk.
- Phosphate + Uridine <=> Uracil + alpha-D-Ribose 1-phosphate in the cytoplasm. pyrimidine-nucleoside phosphorylase (uracil) (EC 2.4.2.2, 2.4.2.3), encoded by udp.
- 5,6-dihydrouracil + NAD+ <=> Uracil + H+ + NADH in the cytoplasm. dihydrouracil dehydrogenase (NAD) (EC 1.3.1.1), encoded by preA and preT.
- Uracil + NADH + H+ + O2 => Ureidoacrylate peracid + NAD+ in the cytoplasm. pyrimidine oxygenase, encoded by rutA and rutF.
- Ureidoacrylate peracid + H2O => Peroxyaminoacrylate + H+ + Carbamate in the cytoplasm. peroxyureidoacrylate hydrolase (EC 3.5.1.110), encoded by rutB.
- 2 H+ + Carbamate => Ammonium + CO2 in the cytoplasm. carbamate deaminase (EC 3.5.1.110, 4.2.1.104), spontaneous (no gene).
- Peroxyaminoacrylate + NADH => 3-Aminoacrylate + NAD+ + H2O in the cytoplasm. peroxyaminoacrylate reductase, encoded by rutC.
- H2O + 3-Aminoacrylate + H+ => Malonate semialdehyde + Ammonium in the cytoplasm. 3-aminoacrylate hydrolase (EC 3.5.1.-), encoded by rutD.
- NADPH + H+ + Malonate semialdehyde => NADP+ + 3-Hydroxypropanoate in the cytoplasm. malonic semialdehyde reductase (EC 1.1.1.-, 1.1.1.298), encoded by rutE or ydfG.
- 5-Phospho-alpha-D-ribose 1-diphosphate + Uracil => Diphosphate + UMP in the cytoplasm. uracil phosphoribosyltransferase (EC 2.4.2.9), encoded by upp.
- UMP + H2O => Phosphate + Uridine in the cytoplasm. 5'-nucleotidase (UMP) (EC 3.1.3.5), encoded by umpG or yjjG.
- Uridine + GTP => GDP + H+ + UMP in the cytoplasm. uridine kinase (GTP:Uridine) (EC 2.7.1.48), encoded by udk.
- UMP + ATP <=> ADP + UDP in the cytoplasm. UMP kinase (EC 2.7.4.14, 2.7.4.22, 2.7.4.4), encoded by cmk or pyrH.
- Inosine + ATP => IMP + H+ + ADP in the cytoplasm. insosine kinase (EC 2.7.1.73), encoded by gsk.
- 2 ATP + H+ => P1,P4-Bis(5'-adenosyl) tetraphosphate + Diphosphate in the cytoplasm. Ap4A synthetase (EC 2.7.7), encoded by lysU.
- P1,P4-Bis(5'-adenosyl) tetraphosphate + H2O => 2 ADP + 2 H+ in the cytoplasm. Ap4A hydrolase (EC 3.6.1.41), encoded by apaH.
- P1,P5-Bis(5'-adenosyl) pentaphosphate + H2O => 2 H+ + ATP + ADP in the cytoplasm. Ap5A hydrolase (EC 3.6.1.61), encoded by apaH.
- H+ + ATP + H2O => Ammonium + ITP in the cytoplasm. ATP amine hydrolysis (spontaneous) (EC 3.5.4.17, 3.5.4.18), spontaneous (no gene).
- ITP + AMP <=> IDP + ADP in the cytoplasm. adentylate kinase (ITP), encoded by adk.
- H2O + ITP => IDP + H+ + Phosphate in the cytoplasm. nucleoside-triphosphatase (ITP) (EC 3.6.1, 3.6.1.5), encoded by rsgA or yjjX.
- ITP + H2O => H+ + Diphosphate + IMP in the cytoplasm. Nucleoside triphosphate pyrophosphorylase (itp) (EC 3.6.1.-, 3.6.1.8, 3.6.1.9), encoded by rdgB.
- H2O + CMP => Cytosine + alpha-D-Ribose 5-phosphate in the cytoplasm. CMP nucleosidase (EC 3.2.2.10), no gene assigned.
- H+ + H2O + Cytosine => Ammonium + Uracil in the cytoplasm. Cytosine deaminase (EC 3.5.4.1), encoded by codA.
- ATP + CMP <=> ADP + CDP in the cytoplasm. cytidylate kinase (CMP) (EC 2.7.4.14, 2.7.4.25), encoded by cmk.
- CDP + ATP <=> ADP + CTP in the cytoplasm. nucleoside-diphosphate kinase (ATP:CDP) (EC 2.7.4.6), encoded by ndk or adk.
- CTP + H2O => Phosphate + H+ + CDP in the cytoplasm. nucleoside-triphosphatase (CTP) (EC 3.6.1.15, 3.6.1.5), encoded by rsgA.
- Reduced thioredoxin + CDP => dCDP + H2O + Oxidized thioredoxin in the cytoplasm. ribonucleoside-diphosphate reductase (CDP) (EC 1.17.4.1), encoded by ((nrdA and nrdB) and trxA) or ((nrdA and nrdB) and trxC). Closed in the default model.
- dCMP + ATP <=> ADP + dCDP in the cytoplasm. cytidylate kinase (dCMP) (EC 2.7.4.13, 2.7.4.14, 2.7.4.25), encoded by cmk.
- dCDP + ATP <=> ADP + dCTP in the cytoplasm. nucleoside-diphosphate kinase (ATP:dCDP) (EC 2.7.4.6), encoded by adk or ndk.
- dCTP + H+ + H2O => Ammonium + dUTP in the cytoplasm. dCTP deaminase (EC 3.5.4.13), encoded by dcd.
- dUTP + H2O => Diphosphate + dUMP + H+ in the cytoplasm. dUTP diphosphatase (EC 3.6.1.-, 3.6.1.23, 3.6.1.9), encoded by dut or nudI.
- H2O + dUMP => Phosphate + Deoxyuridine in the cytoplasm. 5'-nucleotidase (dUMP) (EC 3.1.3.5, 3.1.3.89), encoded by yfbR or umpG or yjjG.
- Deoxyuridine + ATP => ADP + H+ + dUMP in the cytoplasm. deoxyuridine kinase (ATP:Deoxyuridine) (EC 2.7.1.145, 2.7.1.21), encoded by tdk.
- dUMP + 5,10-Methylenetetrahydrofolate => 7,8-Dihydrofolate + dTMP in the cytoplasm. thymidylate synthase (EC 2.1.1.45), encoded by thyA.
- dTMP + ATP <=> ADP + dTDP in the cytoplasm. dTMP kinase (EC 2.7.4.12, 2.7.4.13, 2.7.4.9), encoded by tmk.
- dTDP + ATP <=> ADP + dTTP in the cytoplasm. nucleoside-diphosphate kinase (ATP:dTDP) (EC 2.7.4.6), encoded by adk or ndk.
- dTTP + H2O => H+ + dTMP + Diphosphate in the cytoplasm. Nucleoside triphosphate pyrophosphorylase (dttp) (EC 3.6.1.19, 3.6.1.9), encoded by mazG or nudI.
- H2O + dTMP => Thymidine + Phosphate in the cytoplasm. 5'-nucleotidase (dTMP) (EC 3.1.3.35, 3.1.3.5, 3.1.3.89), encoded by yfbR or umpG or yjjG.
- Thymidine + ATP => ADP + H+ + dTMP in the cytoplasm. thymidine kinase (ATP:thymidine) (EC 2.7.1.145, 2.7.1.21), encoded by tdk.
- dUDP + ATP <=> ADP + dUTP in the cytoplasm. nucleoside-diphosphate kinase (ATP:dUDP) (EC 2.7.4.6), encoded by ndk or adk.
- dCTP + H2O => H+ + Diphosphate + dCMP in the cytoplasm. Nucleoside triphosphate pyrophosphorylase (dctp) (EC 3.6.1.12, 3.6.1.65, 3.6.1.9), encoded by mazG or nudI or nudG.
- H2O + dCMP => Phosphate + Deoxycytidine in the cytoplasm. 5'-nucleotidase (dCMP) (EC 3.1.3.5, 3.1.3.89), encoded by umpG or yfbR.
- Deoxycytidine + H+ + H2O => Ammonium + Deoxyuridine in the cytoplasm. deoxycytidine deaminase (EC 3.5.4.5), encoded by cdd.
- glutaredoxin (reduced) + CDP => dCDP + H2O + glutaredoxin (oxidized) in the cytoplasm. ribonucleoside-diphosphate reductase (CDP) (glutaredoxin), encoded by (grxA and (nrdE and nrdF)) or (grxC and (nrdE and nrdF)) or (grxD and (nrdE and nrdF)) or (grxB and (nrdE and nrdF)).
- H2O + CTP => H+ + CMP + Diphosphate in the cytoplasm. Nucleoside triphosphate pyrophosphorylase (ctp) (EC 3.6.1.65, 3.6.1.8, 3.6.1.9), encoded by nudG or mazG.
- 2 H+ + 2 Flavodoxin reduced + CTP => dCTP + H2O + 2 flavodoxin semi oxidized in the cytoplasm. ribonucleoside-triphosphate reductase (CTP) (flavodoxin), encoded by (fldA and fpr and nrdD and nrdG) or (fldB and fpr and nrdD and nrdG) or (fldA and nrdD) or (fldB and nrdD).
- P1,P4-Bis(5'-guanosyl) tetraphosphate + H2O => 2 GDP + 2 H+ in the cytoplasm. Gp4G hydrolase, encoded by apaH.
- GTP + H+ + H2O => XTP + Ammonium in the cytoplasm. GTP amine hydrolysis (spontaneous), spontaneous (no gene).
- H2O + XTP => Phosphate + H+ + XDP in the cytoplasm. nucleoside-triphosphatase (XTP) (EC 3.6.1), encoded by yjjX.
- XTP + H2O => Xanthosine 5'-phosphate + H+ + Diphosphate in the cytoplasm. Nucleoside triphosphate pyrophosphorylase (xtp) (EC 3.6.1.-, 3.6.1.66), encoded by rdgB.
- GTP => 3',5'-Cyclic GMP + Diphosphate in the cytoplasm. guanylate cyclase (EC 4.6.1.1, 4.6.1.2), no gene assigned.
- 3',5'-Cyclic GMP + H2O => GMP + H+ in the cytoplasm. 3',5'-cyclic-nucleotide phosphodiesterase (EC 3.1.4.17, 3.1.4.35), encoded by dosP.
- GDP + ATP <=> ADP + GTP in the cytoplasm. nucleoside-diphosphate kinase (ATP:GDP) (EC 2.7.4.6), encoded by adk or ndk.
- UDP + ATP <=> UTP + ADP in the cytoplasm. nucleoside-diphosphate kinase (ATP:UDP) (EC 2.7.4.6), encoded by adk or ndk.
- UTP + H2O => H+ + Diphosphate + UMP in the cytoplasm. Nucleoside triphosphate pyrophosphorylase (utp) (EC 3.6.1.8, 3.6.1.9), encoded by mazG.
- UTP + 2 H+ + 2 Flavodoxin reduced => dUTP + 2 flavodoxin semi oxidized + H2O in the cytoplasm. ribonucleoside-triphosphate reductase (UTP) (flavodoxin), encoded by (fldA and fpr and nrdD and nrdG) or (fldB and fpr and nrdD and nrdG) or (fldA and nrdD) or (fldB and nrdD).
- Nicotinate D-ribonucleotide + H+ + ATP <=> Diphosphate + Deamino-NAD+ in the cytoplasm. nicotinate-nucleotide adenylyltransferase (EC 2.7.7.1, 2.7.7.18), encoded by nadD.
- Xanthosine 5'-phosphate + H2O => Xanthosine + Phosphate in the periplasm. 5'-nucleotidase (XMP) (EC 3.1.3.5), encoded by ushA or aphA.
- H2O + IMP => Phosphate + Inosine in the periplasm. 5'-nucleotidase (IMP) (EC 3.1.3.5, 3.1.3.99), encoded by ushA or aphA.
- H2O + dIMP => Deoxyinosine + Phosphate in the periplasm. 5'-nucleotidase (dIMP) (periplasm), encoded by ushA or aphA.
- dUMP + H2O => Phosphate + Deoxyuridine in the periplasm. 5'-nucleotidase (dUMP) (EC 3.1.3.5, 3.1.3.89), encoded by ushA or aphA.
- H2O + UMP => Uridine + Phosphate in the periplasm. 5'-nucleotidase (UMP) (EC 3.1.3.5), encoded by ushA or aphA.
- dCMP + H2O => Phosphate + Deoxycytidine in the periplasm. 5'-nucleotidase (dCMP) (EC 3.1.3.5, 3.1.3.89), encoded by ushA or aphA.
- H2O + CMP => Phosphate + Cytidine in the cytoplasm. 5'-nucleotidase (CMP) (EC 3.1.3.5, 3.1.3.91), encoded by umpG.
- Cytidine + H+ + H2O => Ammonium + Uridine in the cytoplasm. cytidine deaminase (EC 3.5.4.5), encoded by cdd.
- Cytidine + GTP => GDP + CMP + H+ in the cytoplasm. cytidine kinase (GTP) (EC 2.7.1.213, 2.7.1.48), encoded by udk.
- H2O + CMP => Cytidine + Phosphate in the periplasm. 5'-nucleotidase (CMP) (EC 3.1.3.5, 3.1.3.91), encoded by ushA or aphA.
- dTMP + H2O => Phosphate + Thymidine in the periplasm. 5'-nucleotidase (dTMP) (EC 3.1.3.35, 3.1.3.5, 3.1.3.89), encoded by ushA or aphA.
- dAMP + H2O => Deoxyadenosine + Phosphate in the periplasm. 5'-nucleotidase (dAMP) (EC 3.1.3.5, 3.1.3.89), encoded by ushA or aphA.
- H2O + AMP => Adenosine + Phosphate in the cytoplasm. 5'-nucleotidase (AMP) (EC 3.1.3.5), encoded by umpG.
- Adenosine + H+ + H2O => Inosine + Ammonium in the cytoplasm. Adenosine deaminase (EC 3.5.4.4), encoded by add.
- Adenosine + ATP => ADP + AMP + H+ in the cytoplasm. adenosine kinase (EC 2.7.1.20, 2.7.1.74), encoded by adk.
- AMP + H2O => Adenosine + Phosphate in the periplasm. 5'-nucleotidase (AMP) (EC 3.1.3.5), encoded by ushA or aphA.
- dGMP + H2O => Deoxyguanosine + Phosphate in the periplasm. 5'-nucleotidase (dGMP) (EC 3.1.3.5, 3.1.3.89), encoded by ushA or aphA.
- GMP + H2O => Guanosine + Phosphate in the periplasm. 5'-nucleotidase (GMP) (EC 3.1.3.5), encoded by ushA or aphA.
- H2O + ATP => ADP + Phosphate + H+ in the cytoplasm. nucleoside-triphosphatase (ATP) (EC 3.6.1.15, 3.6.1.3, 3.6.1.5), encoded by hscC or rsgA.
- GTP + H2O => Phosphate + GDP + H+ in the cytoplasm. nucleoside-triphosphatase (GTP) (EC 3.6.1.15, 3.6.1.5, 3.6.5.1), encoded by rsgA.
- GTP + H2O => Phosphate + H+ + GDP in the periplasm. nucleoside-triphosphatase (GTP) (periplasm) (EC 3.6.1.15, 3.6.1.5, 3.6.5.1), encoded by appA.
- GTP + H2O => Diphosphate + H+ + GMP in the cytoplasm. Nucleoside triphosphate pyrophosphorylase (gtp) (EC 3.6.1.-, 3.6.1.8, 3.6.1.9), encoded by mutT or mazG.
- ATP + H2O => H+ + AMP + Diphosphate in the cytoplasm. Nucleoside triphosphate pyrophosphorylase (atp) (EC 3.6.1.8, 3.6.1.9), encoded by mazG.
- GTP + H2O => Guanosine + Inorganic triphosphate in the cytoplasm. Nucleoside triphosphate tripolyhydrolase, encoded by dgt.
- ADP + Reduced thioredoxin => H2O + dADP + Oxidized thioredoxin in the cytoplasm. ribonucleoside-diphosphate reductase (ADP) (EC 1.17.4.1), encoded by ((nrdA and nrdB) and trxC) or ((nrdA and nrdB) and trxA). Closed in the default model.
- ATP + dAMP <=> ADP + dADP in the cytoplasm. deoxyadenylate kinase (EC 2.7.4.11, 2.7.4.13, 2.7.4.3), encoded by adk.
- ATP + dADP <=> ADP + dATP in the cytoplasm. nucleoside-diphosphate kinase (ATP:dADP) (EC 2.7.4.6), encoded by adk or ndk.
- H2O + H+ + dATP => Ammonium + dITP in the cytoplasm. dATP amine hydrolysis (spontaneous), spontaneous (no gene).
- H2O + dITP => Phosphate + dIDP + H+ in the cytoplasm. nucleoside-triphosphatase (dITP), encoded by yjjX.
- dITP + H2O => Diphosphate + dIMP + H+ in the cytoplasm. Nucleoside triphosphate pyrophosphorylase (ditp) (EC 3.6.1.-, 3.6.1.66), encoded by rdgB.
- dIMP + H2O => Phosphate + Deoxyinosine in the cytoplasm. 5'-nucleotidase (dIMP), encoded by yfbR or umpG.
- dATP + H2O => dAMP + H+ + Diphosphate in the cytoplasm. Nucleoside triphosphate pyrophosphorylase (datp) (EC 3.6.1.19, 3.6.1.9), encoded by mazG or nudB.
- H2O + dAMP => Deoxyadenosine + Phosphate in the cytoplasm. 5'-nucleotidase (dAMP) (EC 3.1.3.5, 3.1.3.89), encoded by yfbR or umpG.
- H2O + H+ + Deoxyadenosine => Deoxyinosine + Ammonium in the cytoplasm. Deoxyadenosine deaminase (EC 3.5.4.4), encoded by add.
- glutaredoxin (reduced) + ADP => glutaredoxin (oxidized) + dADP + H2O in the cytoplasm. ribonucleoside-diphosphate reductase (ADP) (glutaredoxin), encoded by (grxB and (nrdE and nrdF)) or (grxC and (nrdE and nrdF)) or (grxD and (nrdE and nrdF)) or (grxA and (nrdE and nrdF)).
- GDP + Reduced thioredoxin => dGDP + H2O + Oxidized thioredoxin in the cytoplasm. ribonucleoside-diphosphate reductase (GDP) (EC 1.17.4.1), encoded by ((nrdA and nrdB) and trxA) or ((nrdA and nrdB) and trxC). Closed in the default model.
- dGMP + ATP <=> ADP + dGDP in the cytoplasm. deoxyguanylate kinase (dGMP:ATP) (EC 2.7.4.12, 2.7.4.13, 2.7.4.8), encoded by gmk.
- ATP + dGDP <=> ADP + dGTP in the cytoplasm. nucleoside-diphosphate kinase (ATP:dGDP) (EC 2.7.4.6), encoded by adk or ndk.
- H2O + dGTP => dGMP + H+ + Diphosphate in the cytoplasm. Nucleoside triphosphate pyrophosphorylase (dgtp) (EC 3.6.1.-, 3.6.1.19, 3.6.1.9), encoded by mutT or mazG.
- dGMP + H2O => Phosphate + Deoxyguanosine in the cytoplasm. 5'-nucleotidase (dGMP) (EC 3.1.3.5, 3.1.3.89), encoded by yfbR or umpG.
- H2O + dGTP => Deoxyguanosine + Inorganic triphosphate in the cytoplasm. Nucleoside triphosphate tripolyhydrolase (EC 3.1.5.1), encoded by dgt.
- GDP + glutaredoxin (reduced) => glutaredoxin (oxidized) + H2O + dGDP in the cytoplasm. ribonucleoside-diphosphate reductase (GDP) (glutaredoxin), encoded by (grxA and (nrdE and nrdF)) or (grxC and (nrdE and nrdF)) or (grxB and (nrdE and nrdF)) or (grxD and (nrdE and nrdF)).
- UDP + Reduced thioredoxin => Oxidized thioredoxin + dUDP + H2O in the cytoplasm. ribonucleoside-diphosphate reductase (UDP) (EC 1.17.4.1), encoded by ((nrdA and nrdB) and trxA) or ((nrdA and nrdB) and trxC). Closed in the default model.
- UDP + glutaredoxin (reduced) => glutaredoxin (oxidized) + H2O + dUDP in the cytoplasm. ribonucleoside-diphosphate reductase (UDP) (glutaredoxin), encoded by (grxA and (nrdE and nrdF)) or (grxB and (nrdE and nrdF)) or (grxC and (nrdE and nrdF)) or (grxD and (nrdE and nrdF)).
- 2 H+ + ATP + 2 Flavodoxin reduced => H2O + dATP + 2 flavodoxin semi oxidized in the cytoplasm. ribonucleoside-triphosphate reductase (ATP) (flavodoxin), encoded by (fldA and fpr and nrdD and nrdG) or (fldB and fpr and nrdD and nrdG) or (fldA and nrdD) or (fldB and nrdD).
- GTP + 2 H+ + 2 Flavodoxin reduced => 2 flavodoxin semi oxidized + H2O + dGTP in the cytoplasm. ribonucleoside-triphosphate reductase (GTP) (flavodoxin), encoded by (fldA and fpr and nrdD and nrdG) or (fldB and fpr and nrdD and nrdG) or (fldA and nrdD) or (fldB and nrdD).